A KEGG organism pathway
Organism: Yersinia pseudotuberculosis PA3606 (Prokaryotes > Bacteria > Enterobacteria > Yersinia)
Genes are placed on KEGG's reference pathway by orthology. The organism may not use every step.

## Reaction sequence 1
1. L-Glutamate => N-Acetyl-L-glutamate. Acetyl-CoA + L-Glutamate <=> CoA + N-Acetyl-L-glutamate (R00259, EC 2.3.1.1). Catalysed by amino-acid N-acetyltransferase: argA (BZ19_2404).
2. N-Acetyl-L-glutamate => N-Acetyl-L-glutamate 5-phosphate. ATP + N-Acetyl-L-glutamate <=> ADP + N-Acetyl-L-glutamate 5-phosphate (R02649, EC 2.7.2.8). Catalysed by acetylglutamate kinase: argB (BZ19_3572).
3. N-Acetyl-L-glutamate 5-phosphate => N-Acetyl-L-glutamate 5-semialdehyde. N-Acetyl-L-glutamate 5-semialdehyde + Orthophosphate + NADP+ <=> N-Acetyl-L-glutamate 5-phosphate + NADPH + H+ (R03443, EC 1.2.1.38). Catalysed by N-acetyl-gamma-glutamyl-phosphate reductase: argC (BZ19_3571).
4. N-Acetyl-L-glutamate 5-semialdehyde => N-Acetylornithine. N-Acetylornithine + 2-Oxoglutarate <=> N-Acetyl-L-glutamate 5-semialdehyde + L-Glutamate (R02283, EC 2.6.1.11). Catalysed by acetylornithine/N-succinyldiaminopimelate aminotransferase: astC (BZ19_3212).
5. N-Acetylornithine => L-Ornithine. N-Acetylornithine + H2O <=> Acetate + L-Ornithine (R00669, EC 3.5.1.16). Catalysed by acetylornithine deacetylase: argE (BZ19_3570).

## Reaction sequence 2
1. Carbamoyl phosphate + L-Ornithine => L-Citrulline. Carbamoyl phosphate + L-Ornithine <=> Orthophosphate + L-Citrulline (R01398, EC 2.1.3.3). Catalysed by ornithine carbamoyltransferase: argF (BZ19_4004).
2. L-Citrulline + L-Aspartate => N-(L-Arginino)succinate. ATP + L-Citrulline + L-Aspartate <=> AMP + Diphosphate + N-(L-Arginino)succinate (R01954, EC 6.3.4.5). Catalysed by argininosuccinate synthase: argG (BZ19_1019).
3. N-(L-Arginino)succinate => L-Arginine + Fumarate. N-(L-Arginino)succinate <=> Fumarate + L-Arginine (R01086, EC 4.3.2.1). Catalysed by argininosuccinate lyase: argH (BZ19_3573).

## Reaction sequence 3 (genes listed for only part of it)
1. Ammonia => L-Glutamine. ATP + L-Glutamate + Ammonia <=> ADP + Orthophosphate + L-Glutamine (R00253, EC 6.3.1.2). Catalysed by glutamine synthetase: glnA (BZ19_3474).
2. L-Glutamine => Carbamoyl phosphate. 2 ATP + L-Glutamine + HCO3- + H2O <=> 2 ADP + Orthophosphate + L-Glutamate + Carbamoyl phosphate (R00575, EC 6.3.5.5). Catalysed by carbamoyl-phosphate synthase large subunit: carB (BZ19_4127); carbamoyl-phosphate synthase small subunit: carA (BZ19_4126).
3. Carbamoyl phosphate => L-Citrulline. Reaction R01398 (argF), as in step 1 of reaction sequence 2.
4. L-Citrulline => N-(L-Arginino)succinate. Reaction R01954 (argG), as in step 2 of reaction sequence 2.
5. N-(L-Arginino)succinate => L-Arginine. Reaction R01086 (argH), as in step 3 of reaction sequence 2.
6. L-Arginine => CO2 + Ammonia. Reaction R13308. No gene is listed for this step.

## Further reactions
  N-Acetyl-L-citrulline => L-Citrulline. N-Acetyl-L-citrulline + H2O <=> Acetate + L-Citrulline (R09107, EC 3.5.1.16). Catalysed by acetylornithine deacetylase: argE.
  L-Glutamate <=> Ammonia. L-Glutamate + NADP+ + H2O <=> 2-Oxoglutarate + Ammonia + NADPH + H+ (R00248, EC 1.4.1.4). Catalysed by glutamate dehydrogenase (NADP+): BZ19_3301.
  L-Glutamine => Ammonia. L-Glutamine + H2O <=> L-Glutamate + Ammonia (R00256, EC 3.5.1.2, 6.3.5.5). Catalysed by glutaminase: glsA (BZ19_2567), glsA (BZ19_1283); carbamoyl-phosphate synthase large subunit: carB; carbamoyl-phosphate synthase small subunit: carA.
  Urea => Ammonia + HCO3-. Urea + 2 H2O <=> HCO3- + 2 Ammonia (R13420, EC 3.5.1.5). Catalysed by urease subunit alpha: ureC (BZ19_2313); urease subunit beta: ureB (BZ19_2314); urease subunit gamma: ureA (BZ19_2315).
  2-Oxoglutarate => L-Glutamate. L-Alanine + 2-Oxoglutarate <=> Pyruvate + L-Glutamate (R00258, EC 2.6.1.2). Catalysed by alanine-synthesizing transaminase: BZ19_1950.
  2-Oxoglutarate => L-Glutamate. L-Aspartate + 2-Oxoglutarate <=> Oxaloacetate + L-Glutamate (R00355, EC 2.6.1.1). Catalysed by aspartate aminotransferase: aspC (BZ19_844).

Name of this pathway: Arginine biosynthesis - Yersinia pseudotuberculosis PA3606
KEGG pathway ypf00220
Class: Metabolism > Amino acid metabolism

## Modules complete in this genome
  Ornithine biosynthesis, glutamate => ornithine (M00028)
  Arginine biosynthesis, ornithine => arginine (M00844)
